Citric Acid Cycle in Brevibacterium linens
Subsystem of KBase model GCF_001606005.1, a genome-scale metabolic model of Brevibacterium linens. It holds 3 reactions and 6 genes.
The model file names no subsystems; reactions are grouped by the subsystem or pathway that their identifiers have in BiGG, VMH, KEGG or MetaCyc, so a group may be only a fragment of its pathway.

1. fumarate reductase (rxn08528_c0), EC 1.3.99.1
   Fumarate + 2-Demethylmenaquinol 8 <=> Succinate + 2-Demethylmenaquinone 8  (cytosol)
   Genes: (A2T55_RS12775 and A2T55_RS02850) or (A2T55_RS12765 and A2T55_RS12770) or (A2T55_RS12775 and A2T55_RS12780 and A2T55_RS02850)

2. fumarate reductase (rxn08527_c0), EC 1.3.99.1
   Fumarate + Menaquinol 8 <=> Succinate + Menaquinone 8  (cytosol)
   Genes: (A2T55_RS12775 and A2T55_RS02850) or (A2T55_RS12765 and A2T55_RS12770) or (A2T55_RS12775 and A2T55_RS12780 and A2T55_RS02850)

3. Malate dehydrogenase (menaquinone 8 as acceptor) (rxn08901_c0), EC 1.1.99.16
   L-Malate + Menaquinone 8 => Oxaloacetate + Menaquinol 8  (cytosol)
   Genes: A2T55_RS04550

Genes: A2T55_RS12775, A2T55_RS02850, A2T55_RS12765, A2T55_RS12770, A2T55_RS12780, A2T55_RS04550